bin_29_2_acIII_SEED_model (celawson87/reverseEcology): Histidine metabolism
Organism: an organism or community that the file does not name
15 reactions and 23 genes.
The model file names no subsystems; reactions are grouped by the subsystem or pathway that their identifiers have in BiGG, VMH, KEGG or MetaCyc, so a group may be only a fragment of its pathway.

1. L-Histidinol-phosphate phosphohydrolase, EC 3.1.3.15
   H2O + L-histidinol-phosphate -> L-Histidinol + H+ + Phosphate  (cytosol_0)
   Genes: bin_29_2_acIII_CDS_1639

2. L-Histidinol:NAD+ oxidoreductase, EC 1.1.1.23
   L-Histidinol + NAD <-> L-Histidinal + H+ + NADH  (cytosol_0)
   Genes: bin_29_2_acIII_CDS_1443

3. L-Histidinal:NAD+ oxidoreductase, EC 1.1.1.23
   L-Histidinal + H2O + NAD -> 2 H+ + L-Histidine + NADH  (cytosol_0)
   Genes: bin_29_2_acIII_CDS_1443

4. L-Histidine ammonia-lyase, EC 4.3.1.3
   L-Histidine -> NH3 + Urocanate  (cytosol_0)
   Genes: bin_29_2_acIII_CDS_1718

5. 4,5-Dihydro-4-oxo-5-imidazolepropanoate hydro-lyase, EC 4.2.1.49
   4-Imidazolone-5-propanoate <-> H2O + Urocanate  (cytosol_0)
   Genes: bin_29_2_acIII_CDS_1717

6. Imidazole acetaldehyde:NAD+ oxidoreductase, EC 1.2.1.3
   Imidazole acetaldehyde + H2O + NAD -> 2 H+ + NADH + 4-Imidazoleacetate  (cytosol_0)
   Genes: bin_29_2_acIII_CDS_1243 or bin_29_2_acIII_CDS_1523 or bin_29_2_acIII_CDS_2372 or bin_29_2_acIII_CDS_1659 or bin_29_2_acIII_CDS_1524 or bin_29_2_acIII_CDS_1479 or bin_29_2_acIII_CDS_1061 or bin_29_2_acIII_CDS_2360

7. 4-imidazolone-5-propanoate amidohydrolase, EC 3.5.2.7
   H2O + 4-Imidazolone-5-propanoate -> N-Formimino-L-glutamate  (cytosol_0)
   Genes: bin_29_2_acIII_CDS_1715

8. 5-Amino-2-oxopentanoate:2-oxoglutarate aminotransferase, EC 2.6.1.9
   L-histidinol-phosphate + 2-Oxoglutarate <-> imidazole acetol-phosphate + L-Glutamate  (cytosol_0)
   Genes: bin_29_2_acIII_CDS_22 and bin_29_2_acIII_CDS_620

9. N-Formimino-L-glutamate formiminohydrolase, EC 3.5.3.8
   Formamide + L-Glutamate -> N-Formimino-L-glutamate + H2O  (cytosol_0)
   Genes: bin_29_2_acIII_CDS_1716

10. 1-(5-Phospho-D-ribosyl)-ATP:pyrophosphate phosphoribosyl-transferase, EC 2.4.2.17
   ATP + PRPP -> PPi + Phosphoribosyl-ATP  (cytosol_0)
   Genes: bin_29_2_acIII_CDS_1287

11. Phosphoribosyl-ATP pyrophosphohydrolase, EC 3.6.1.31
   H2O + Phosphoribosyl-ATP -> Phosphoribosyl-AMP + PPi  (cytosol_0)
   Genes: bin_29_2_acIII_CDS_1288 and bin_29_2_acIII_CDS_1285

12. 1-(5-phospho-D-ribosyl)-AMP 1,6-hydrolase, EC 3.5.4.19
   H2O + Phosphoribosyl-AMP <-> phosphoribosylformiminoaicar-phosphate  (cytosol_0)
   Genes: bin_29_2_acIII_CDS_1288 and bin_29_2_acIII_CDS_1285

13. N-(5'-Phospho-D-ribosylformimino)-5-amino-1-, EC 5.3.1.16
   phosphoribosylformiminoaicar-phosphate <-> phosphoribulosylformimino-AICAR-phosphate  (cytosol_0)
   Genes: bin_29_2_acIII_CDS_19

14. Imidazole-glycerol-3-phosphate synthase, EC 2.4.2.-, 4.1.3.-, 4.3.2.10
   phosphoribulosylformimino-AICAR-phosphate + L-Glutamine -> H+ + AICAR + L-Glutamate + D-erythro-imidazol-glycerol-phosphate  (cytosol_0)
   Genes: bin_29_2_acIII_CDS_1286 and bin_29_2_acIII_CDS_20

15. D-erythro-1-(Imidazol-4-yl)glycerol 3-phosphate hydro-lyase, EC 4.2.1.19
   D-erythro-imidazol-glycerol-phosphate -> imidazole acetol-phosphate + H2O  (cytosol_0)
   Genes: bin_29_2_acIII_CDS_21

Genes: bin_29_2_acIII_CDS_1639, bin_29_2_acIII_CDS_1243, bin_29_2_acIII_CDS_1523, bin_29_2_acIII_CDS_2372, bin_29_2_acIII_CDS_1659, bin_29_2_acIII_CDS_1524, bin_29_2_acIII_CDS_1479, bin_29_2_acIII_CDS_1061, bin_29_2_acIII_CDS_2360, bin_29_2_acIII_CDS_1288, bin_29_2_acIII_CDS_1285, bin_29_2_acIII_CDS_19, bin_29_2_acIII_CDS_1715, bin_29_2_acIII_CDS_22, bin_29_2_acIII_CDS_620, bin_29_2_acIII_CDS_1443, bin_29_2_acIII_CDS_21, bin_29_2_acIII_CDS_1716, bin_29_2_acIII_CDS_1717, bin_29_2_acIII_CDS_1718, bin_29_2_acIII_CDS_1287, bin_29_2_acIII_CDS_1286, bin_29_2_acIII_CDS_20